pentose phosphate pathway (non-oxidative branch) in an organism or community that the file does not name
Subsystem of IAI1 (PaulineGHG/aucomana), a genome-scale metabolic model of an organism or community that the file does not name. It holds 5 reactions and 7 genes.

1. transketolase 2, thiamin-binding (1TRANSKETO-RXN)
   D-sedoheptulose 7-phosphate + D-glyceraldehyde 3-phosphate <-> D-ribose 5-phosphate + D-xylulose 5-phosphate  (cytosol)
   Genes: (ECIAI1_2513) or (ECIAI1_3060)

2. ribose 5-phosphate isomerase, constitutive (RIB5PISOM-RXN)
   D-ribose 5-phosphate <-> D-ribulose 5-phosphate  (cytosol)
   Genes: (ECIAI1_4320) or (ECIAI1_3034)

3. D-ribulose-5-phosphate 3-epimerase (RIBULP3EPIM-RXN)
   D-ribulose 5-phosphate <-> D-xylulose 5-phosphate  (cytosol)
   Genes: ECIAI1_3524

4. transketolase 2, thiamin-binding (2TRANSKETO-RXN)
   D-erythrose 4-phosphate + D-xylulose 5-phosphate <-> β-D-fructofuranose 6-phosphate + D-glyceraldehyde 3-phosphate  (cytosol)
   Genes: (ECIAI1_2513) or (ECIAI1_3060)

5. transaldolase A (TRANSALDOL-RXN)
   D-sedoheptulose 7-phosphate + D-glyceraldehyde 3-phosphate <-> β-D-fructofuranose 6-phosphate + D-erythrose 4-phosphate  (cytosol)
   Genes: (ECIAI1_2512) or (ECIAI1_0009)

Genes: ECIAI1_2513, ECIAI1_3060, ECIAI1_4320, ECIAI1_3034, ECIAI1_3524, ECIAI1_2512, ECIAI1_0009